One subsystem of Diaphorobacter-nitroreducens (paromita98/RECONSTRUCTION-OF-GENOME-SCALE-METABOLIC-MODEL), a genome-scale metabolic model of Diaphorobacter nitroreducens: 11 reactions and 15 genes.

- 2-Oxoglutarate + L-Leucine <=> L-Glutamate + 4MOP in the cytosol. L-Leucine:2-oxoglutarate aminotransferase (EC 2.6.1.42), no gene assigned. KEGG R01090; MetaNetX MNXR96229.
- 2-Oxoglutarate + L-Valine <=> L-Glutamate + 3-Methyl-2-oxobutanoate in the cytosol. L-Valine:2-oxoglutarate aminotransferase (EC 2.6.1.42), no gene assigned. KEGG R01214; MetaNetX MNXR96230.
- 2-Oxoglutarate + L-Isoleucine <=> L-Glutamate + 3MOP in the cytosol. L-Isoleucine:2-oxoglutarate aminotransferase (EC 2.6.1.42), no gene assigned. KEGG R02199; MetaNetX MNXR96228.
- NAD + CoA + 3MOP => CO2 + NADH + 2-Methylbutyryl-CoA in the cytosol. (S)-3-methyl-2-oxopentanoate:NAD+ 2-oxidoreductase (CoA-methylbutanoylating) (EC 1.2.1.25), encoded by NZ_CP016278_1_1287236_1285779 or NZ_CP016278_1_882418_883842. MetaNetX MNXR102174.
- NAD + CoA + 3-Methyl-2-oxobutanoate => CO2 + NADH + Isobutyryl-CoA in the cytosol. 3-methyl-2-oxobutanoate:NAD+ oxidoreductase (CoA-mehtylpropanoylating) (EC 1.2.1.25), encoded by NZ_CP016278_1_1287236_1285779 or NZ_CP016278_1_882418_883842. KEGG R01210; MetaNetX MNXR102173.
- NAD + CoA + 4MOP => CO2 + NADH + Isovaleryl-CoA in the cytosol. 4-methyl-2-oxopentanoate:NAD+ oxidoreductase (CoA-mehtylpropanoylating) (EC 1.2.1.25), encoded by NZ_CP016278_1_1287236_1285779 or NZ_CP016278_1_882418_883842. KEGG R01651; MetaNetX MNXR102172.
- H+ + FAD + Isovaleryl-CoA => FADH2 + Dimethylacryloyl-CoA in the cytosol. 3-Methylbutanoyl-CoA:(acceptor) 2,3-oxidoreductase (EC 1.3.8.4), encoded by (NZ_CP016278_1_3084873_3083737 or NZ_CP016278_1_3114427_3115554 or NZ_CP016278_1_3726821_3728005 or NZ_CP016278_1_3732599_3733729) and NZ_CP016278_1_3780013_3781137. KEGG R04095; MetaNetX MNXR95318.
- ATP + H2CO3 + Dimethylacryloyl-CoA => Phosphate + H+ + ADP + 3-Methylglutaconyl-CoA in the cytosol. 3-Methylcrotonoyl-CoA:carbon-dioxide ligase (ADP-forming) (EC 6.4.1.4), encoded by (NZ_CP016278_1_1068720_1066675 or NZ_CP016278_1_3328659_3327322 or NZ_CP016278_1_3749936_3751969 or NZ_CP016278_1_3859137_3860468) and (NZ_CP016278_1_1070731_1069202 or NZ_CP016278_1_3746194_3747792). KEGG R04138; MetaNetX MNXR101411.
- HMG-CoA <=> H2O + 3-Methylglutaconyl-CoA in the cytosol. (S)-3-Hydroxy-3-methylglutaryl-CoA hydro-lyase (trans-3-methylglutaconyl-CoA-forming) (EC 4.2.1.18), encoded by NZ_CP016278_1_3748324_3749085. KEGG R02085; MetaNetX MNXR107307.
- HMG-CoA => Acetyl-CoA + Acetoacetate in the cytosol. (S)-3-hydroxy-3-methylglutaryl-CoA acetoacetate-lyase (acetyl-CoA-forming) (EC 4.1.3.4), encoded by NZ_CP016278_1_3752951_3753844. KEGG R01360; MetaNetX MNXR106950.
- 3-Hydroxy-3-(4-methylpent-3-en-1-yl)glutaryl-CoA <=> Acetate + 7-Methyl-3-oxo-6-octenoyl-CoA in the cytosol. 3-hydroxy-3-(4-methylpent-3-en-1-yl)glutaryl-CoA acetate-lyase (7-methyl-3-oxooct-6-enoyl-CoA-forming) (EC 4.1.3.4), encoded by NZ_CP016278_1_3752951_3753844. KEGG R08090; MetaNetX MNXR111669.

Genes: NZ_CP016278_1_1287236_1285779, NZ_CP016278_1_882418_883842, NZ_CP016278_1_3752951_3753844, NZ_CP016278_1_3748324_3749085, NZ_CP016278_1_3084873_3083737, NZ_CP016278_1_3114427_3115554, NZ_CP016278_1_3726821_3728005, NZ_CP016278_1_3732599_3733729, NZ_CP016278_1_3780013_3781137, NZ_CP016278_1_1068720_1066675, NZ_CP016278_1_3328659_3327322, NZ_CP016278_1_3749936_3751969, NZ_CP016278_1_3859137_3860468, NZ_CP016278_1_1070731_1069202, NZ_CP016278_1_3746194_3747792

Subsystem: L-leucine degradation I